# Biosynthesis of secondary metabolites - Fictibacillus enclensis (part 2 of 2)
KEGG pathway fec01110
Organism: Fictibacillus enclensis (Prokaryotes > Bacteria > Bacilli > Fictibacillus)
Genes are placed on KEGG's reference pathway by orthology. The organism may not use every step.
Only part of this genome's gene assignments is listed here.

Further reactions
- Propanoyl-CoA + Acetyl-CoA <=> 2-Methylacetoacetyl-CoA. Propanoyl-CoA + Acetyl-CoA <=> CoA + 2-Methylacetoacetyl-CoA (R00927, EC 2.3.1.16). Catalysed by acetyl-CoA acyltransferase: QNH15_20180.
- cis-beta-D-Glucosyl-2-hydroxycinnamate <=> cis-2-Hydroxycinnamate. cis-beta-D-Glucosyl-2-hydroxycinnamate + H2O <=> cis-2-Hydroxycinnamate + D-Glucose (R04998, EC 3.2.1.21). Catalysed by beta-glucosidase: QNH15_08350.
- Malonyl-CoA <=> Dodecanoyl-[acyl-carrier protein]. Malonyl-CoA + Acetyl-CoA <=> Dodecanoyl-[acyl-carrier protein] (R11671). Catalysed by 3-oxoacyl-[acyl-carrier protein] reductase: QNH15_23665; enoyl-[acyl-carrier protein] reductase I: fabI (QNH15_09985); [acyl-carrier-protein] S-malonyltransferase: fabD.
- L-Phenylalanine <=> Phenylpyruvate. L-Phenylalanine + H2O + NAD+ <=> Phenylpyruvate + Ammonia + NADH + H+ (R00688, EC 1.4.1.20). Catalysed by phenylalanine dehydrogenase: QNH15_05240.
- L-Aspartate <=> Oxaloacetate. L-Aspartate + 2-Oxoglutarate <=> Oxaloacetate + L-Glutamate (R00355, EC 2.6.1.1). Catalysed by aspartate aminotransferase: QNH15_14190.
- Oxaloacetate <=> Phosphoenolpyruvate. ATP + Oxaloacetate <=> ADP + Phosphoenolpyruvate + CO2 (R00341, EC 4.1.1.49). Catalysed by phosphoenolpyruvate carboxykinase (ATP): pckA (QNH15_17980).
- Phosphoenolpyruvate + Glycerone <=> Pyruvate + Glycerone phosphate (R01012, EC 2.7.1.121). Catalysed by phosphoenolpyruvate---glycerone phosphotransferase subunit DhaK: QNH15_22185.
- Pyruvate <=> Phosphoenolpyruvate. ATP + Pyruvate <=> ADP + Phosphoenolpyruvate (R00200, EC 2.7.1.40). Catalysed by pyruvate kinase: pyk (QNH15_17475).
- Pyruvate <=> Acetyl-CoA. Pyruvate + CoA + NAD+ <=> Acetyl-CoA + CO2 + NADH + H+ (R00209, EC 1.2.1.104). Catalysed by pyruvate dehydrogenase E1 component subunit alpha: pdhA (QNH15_10315); pyruvate dehydrogenase E1 component subunit beta: QNH15_05250, QNH15_10320; dihydrolipoyl dehydrogenase: lpdA; pyruvate dehydrogenase E2 component (dihydrolipoyllysine-residue acetyltransferase): QNH15_05255, QNH15_10325, QNH15_13680.
- Pyruvate <=> Acetyl-CoA. 2 Reduced ferredoxin + Acetyl-CoA + CO2 + 2 H+ <=> 2 Oxidized ferredoxin + Pyruvate + CoA (R01196, EC 1.2.7.11). Catalysed by 2-oxoglutarate/2-oxoacid ferredoxin oxidoreductase subunit alpha: QNH15_11480; 2-oxoglutarate/2-oxoacid ferredoxin oxidoreductase subunit beta: QNH15_11485.
- 4-Coumarate <=> 4-Hydroxystyrene. 4-Coumarate <=> 4-Hydroxystyrene + CO2 (R02952, EC 4.1.1.102). Catalysed by flavin prenyltransferase: QNH15_02570, QNH15_08865, QNH15_11965, QNH15_18305.
- L-Tyrosine <=> 3-(4-Hydroxyphenyl)pyruvate. L-Tyrosine + 2-Oxoglutarate <=> 3-(4-Hydroxyphenyl)pyruvate + L-Glutamate (R00734, EC 2.6.1.1, 2.6.1.9). Catalysed by aspartate aminotransferase: QNH15_14190; histidinol-phosphate aminotransferase: hisC.
- L-Tyrosine <=> 3-(4-Hydroxyphenyl)pyruvate. L-Tyrosine + H2O + NAD+ <=> 3-(4-Hydroxyphenyl)pyruvate + Ammonia + NADH + H+ (R09830, EC 1.4.1.20). Catalysed by phenylalanine dehydrogenase: QNH15_05240.
- Dimethylallyl diphosphate <=> tRNA containing 6-isopentenyladenosine. Dimethylallyl diphosphate + tRNA adenine <=> Diphosphate + tRNA containing 6-isopentenyladenosine (R01122, EC 2.5.1.75). Catalysed by tRNA dimethylallyltransferase: miaA (QNH15_11520).
- Chorismate <=> 3-[(1-Carboxyvinyl)oxy]benzoate. Chorismate <=> 3-[(1-Carboxyvinyl)oxy]benzoate + H2O (R10666, EC 4.2.1.151). Catalysed by chorismate dehydratase: QNH15_14355.
- 3-[(1-Carboxyvinyl)oxy]benzoate <=> 6-Amino-6-deoxyfutalosine. S-Adenosyl-L-methionine + 3-[(1-Carboxyvinyl)oxy]benzoate + H2O <=> 6-Amino-6-deoxyfutalosine + L-Methionine + HCO3- (R10667, EC 2.5.1.120). Catalysed by aminodeoxyfutalosine synthase: mqnE (QNH15_19205).
- Dehypoxanthine futalosine <=> Cyclic dehypoxanthine futalosine. Dehypoxanthine futalosine + S-Adenosyl-L-methionine <=> Cyclic dehypoxanthine futalosine + 5'-Deoxyadenosine + L-Methionine (R08588, EC 1.21.98.1). Catalysed by cyclic dehypoxanthinyl futalosine synthase: mqnC (QNH15_17365).
- Cyclic dehypoxanthine futalosine <=> 1,4-Dihydroxy-6-naphthoate. Cyclic dehypoxanthine futalosine <=> 1,4-Dihydroxy-6-naphthoate + Glycerone (R08589, EC 4.1.99.29). Catalysed by 5,8-dihydroxy-2-naphthoate synthase: QNH15_08175.
- Menaquinone <=> Menaquinol. Menaquinone + H+ + NADH <=> Menaquinol + NAD+ (R02964, EC 1.6.5.2). Catalysed by NAD(P)H dehydrogenase (quinone): QNH15_09445; NAD(P)H dehydrogenase (quinone): QNH15_03345, wrbA (QNH15_07035).
- Futalosine <=> Dehypoxanthine futalosine. Futalosine + H2O <=> Dehypoxanthine futalosine + Hypoxanthine (R08587, EC 3.2.2.26). Catalysed by futalosine hydrolase: QNH15_08170.
- Phylloquinol <=> Phylloquinone. Phylloquinone + NADH + H+ <=> Phylloquinol + NAD+ (R03816, EC 1.6.5.2). Catalysed by NAD(P)H dehydrogenase (quinone): QNH15_09445; NAD(P)H dehydrogenase (quinone): QNH15_03345, wrbA.
- Diacetyl <=> (S)-Acetoin. Diacetyl + NADH + H+ <=> (S)-Acetoin + NAD+ (R09078, EC 1.1.1.304). Catalysed by meso-butanediol dehydrogenase / (S,S)-butanediol dehydrogenase / diacetyl reductase: QNH15_13670.
- L-Valine <=> 3-Methyl-2-oxobutanoic acid. L-Valine + H2O + NAD+ <=> 3-Methyl-2-oxobutanoic acid + Ammonia + NADH + H+ (R01434, EC 1.4.1.9). Catalysed by leucine dehydrogenase: bcd (QNH15_14960).
- L-Isoleucine <=> (S)-3-Methyl-2-oxopentanoic acid. L-Isoleucine + NAD+ + H2O <=> (S)-3-Methyl-2-oxopentanoic acid + Ammonia + NADH + H+ (R02196, EC 1.4.1.9). Catalysed by leucine dehydrogenase: bcd.
- 2-Oxoglutarate <=> Succinyl-CoA. 2 Reduced ferredoxin + Succinyl-CoA + CO2 + 2 H+ <=> 2 Oxidized ferredoxin + 2-Oxoglutarate + CoA (R01197, EC 1.2.7.11, 1.2.7.3). Catalysed by 2-oxoglutarate/2-oxoacid ferredoxin oxidoreductase subunit alpha: QNH15_11480; 2-oxoglutarate/2-oxoacid ferredoxin oxidoreductase subunit beta: QNH15_11485.
- 2-Oxoglutarate <=> Succinyl-CoA. 2-Oxoglutarate + CoA + NAD+ <=> Succinyl-CoA + CO2 + NADH + H+ (R08549, EC 1.2.1.105). Catalysed by dihydrolipoyl dehydrogenase: lpdA; 2-oxoglutarate dehydrogenase E2 component (dihydrolipoamide succinyltransferase): odhB (QNH15_12720).
- L-Glutamate <=> 2-Oxoglutarate. 2 L-Glutamate + NADP+ <=> L-Glutamine + 2-Oxoglutarate + NADPH + H+ (R00114, EC 1.4.1.13). Catalysed by glutamate synthase (NADPH) large chain: gltB (QNH15_12890).
- L-Glutamate <=> L-Glutamyl 5-phosphate. ATP + L-Glutamate <=> ADP + L-Glutamyl 5-phosphate (R00239, EC 2.7.2.11). Catalysed by glutamate 5-kinase: proB (QNH15_13110), proB (QNH15_25645).
- L-Glutamate <=> N-Acetyl-L-glutamate. Acetyl-CoA + L-Glutamate <=> CoA + N-Acetyl-L-glutamate (R00259, EC 2.3.1.1). Catalysed by glutamate N-acetyltransferase / amino-acid N-acetyltransferase: argJ (QNH15_09745).
- N-Acetyl-L-glutamate <=> N-Acetyl-L-glutamate 5-phosphate. ATP + N-Acetyl-L-glutamate <=> ADP + N-Acetyl-L-glutamate 5-phosphate (R02649, EC 2.7.2.8). Catalysed by acetylglutamate kinase: argB (QNH15_09750).
- L-Glutamate + L-Aspartate 4-semialdehyde <=> 2-Oxoglutarate + L-2,4-Diaminobutanoate (R06977, EC 2.6.1.76). Catalysed by diaminobutyrate-2-oxoglutarate transaminase: QNH15_08620.
- Uroporphyrinogen I <=> Coproporphyrinogen I. Uroporphyrinogen I <=> Coproporphyrinogen I + 4 CO2 (R04972, EC 4.1.1.37). Catalysed by uroporphyrinogen decarboxylase: hemE.
- Coproporphyrinogen III <=> Coproporphyrin III. Coproporphyrinogen III + 3 Oxygen <=> Coproporphyrin III + 3 Hydrogen peroxide (R04178, EC 1.3.3.15). Catalysed by protoporphyrinogen/coproporphyrinogen III oxidase: hemY.
- Heme <=> Heme O. Heme + H2O + trans,trans-Farnesyl diphosphate <=> Heme O + Diphosphate (R07411, EC 2.5.1.141). Catalysed by heme o synthase: cyoE (QNH15_05960), cyoE (QNH15_10435).
- 3-Phospho-D-glycerate <=> 3-Phospho-D-glyceroyl phosphate. ATP + 3-Phospho-D-glycerate <=> ADP + 3-Phospho-D-glyceroyl phosphate (R01512, EC 2.7.2.3). Catalysed by phosphoglycerate kinase: QNH15_21130.
- 3-Phospho-D-glycerate <=> 3-Phosphonooxypyruvate. 3-Phospho-D-glycerate + NAD+ <=> 3-Phosphonooxypyruvate + NADH + H+ (R01513, EC 1.1.1.95). Catalysed by D-3-phosphoglycerate dehydrogenase / 2-oxoglutarate reductase: QNH15_22325.
- L-Serine <=> Pyruvate. L-Serine <=> Pyruvate + Ammonia (R00220, EC 4.3.1.17, 4.3.1.19). Catalysed by L-serine dehydratase: sdaAB (QNH15_10925), sdaAA (QNH15_10930); threonine dehydratase: eutB (QNH15_07120), ilvA (QNH15_22785).
- O-Phospho-L-serine <=> 3-Phosphonooxypyruvate. O-Phospho-L-serine + 2-Oxoglutarate <=> 3-Phosphonooxypyruvate + L-Glutamate (R04173, EC 2.6.1.52). Catalysed by phosphoserine aminotransferase: serC (QNH15_05005).
- L-Cystathionine <=> L-Homocysteine. L-Cystathionine + H2O <=> L-Homocysteine + Ammonia + Pyruvate (R01286, EC 4.4.1.13). Catalysed by cysteine-S-conjugate beta-lyase: metC (QNH15_16500); cysteine-S-conjugate beta-lyase: QNH15_12850.
- L-Homocysteine <=> L-Methionine. 5-Methyltetrahydrofolate + L-Homocysteine <=> Tetrahydrofolate + L-Methionine (R00946, EC 2.1.1.13). Catalysed by 5-methyltetrahydrofolate--homocysteine methyltransferase: metH (QNH15_03880).
- 2-(2'-Methylthio)ethylmalic acid <=> 3-(2'-Methylthio)ethylmalic acid (R08620, EC 4.2.1.170). Catalysed by 3-isopropylmalate/(R)-2-methylmalate dehydratase large subunit: leuC.
- 2-Oxo-5-methylthiopentanoic acid <=> Homomethionine. 2-Oxo-5-methylthiopentanoic acid + L-Amino acid <=> Homomethionine + 2-Oxo acid (R08622, EC 2.6.1.-). Catalysed by branched-chain amino acid aminotransferase: ilvE.
- D-Glycerate <=> 2-Phospho-D-glycerate. D-Glycerate + ATP <=> 2-Phospho-D-glycerate + ADP (R08572, EC 2.7.1.165). Catalysed by glycerate 2-kinase: QNH15_22370.
- 2-Phospho-D-glycerate <=> Phosphoenolpyruvate. 2-Phospho-D-glycerate <=> Phosphoenolpyruvate + H2O (R00658, EC 4.2.1.11). Catalysed by enolase 1/2/3: eno (QNH15_21115).
- 2-Phospho-D-glycerate <=> 3-Phospho-D-glycerate (R01518, EC 5.4.2.12). Catalysed by 2,3-bisphosphoglycerate-independent phosphoglycerate mutase: gpmI (QNH15_21120).
- Ammonia <=> L-Glutamine. L-Glutamine + H2O <=> L-Glutamate + Ammonia (R00256, EC 3.5.1.2, 6.3.5.5). Catalysed by glutaminase: glsA (QNH15_12945); carbamoyl-phosphate synthase small subunit: QNH15_10785; phosphoribosylformylglycinamidine synthase subunit PurQ / glutaminase: purQ (QNH15_02150).
- L-Proline <=> (S)-1-Pyrroline-5-carboxylate. L-Proline + NAD+ <=> (S)-1-Pyrroline-5-carboxylate + NADH + H+ (R01248, EC 1.5.1.2). Catalysed by pyrroline-5-carboxylate reductase: proC (QNH15_12605), proC (QNH15_14855), proC (QNH15_20420).
- L-Proline <=> (S)-1-Pyrroline-5-carboxylate. L-Proline + NADP+ <=> (S)-1-Pyrroline-5-carboxylate + NADPH + H+ (R01251, EC 1.5.1.2). Catalysed by pyrroline-5-carboxylate reductase: proC.
- ATP + Glycerol <=> ADP + sn-Glycerol 3-phosphate (R00847, EC 2.7.1.30). Catalysed by glycerol kinase: glpK (QNH15_24995).
- Links D-Glyceraldehyde and D-Glycerate. D-Glyceraldehyde + NAD+ + H2O <=> D-Glycerate + NADH + H+ (R01752, EC 1.2.1.3). Catalysed by aldehyde dehydrogenase (NAD+): QNH15_03740, QNH15_04900, QNH15_22700.
- CDP-diacylglycerol <=> Phosphatidylserine. CDP-diacylglycerol + L-Serine <=> CMP + Phosphatidylserine (R01800, EC 2.7.8.8). Catalysed by CDP-diacylglycerol---serine O-phosphatidyltransferase: pssA (QNH15_03370), pssA (QNH15_15805).
- Phosphatidylserine <=> Phosphatidylethanolamine. Phosphatidylserine <=> Phosphatidylethanolamine + CO2 (R02055, EC 4.1.1.65). Catalysed by phosphatidylserine decarboxylase: asd (QNH15_02215).
- ADP <=> ATP. ATP + NDP <=> ADP + Nucleoside triphosphate (R00331, EC 2.7.4.6). Catalysed by nucleoside-diphosphate kinase: ndk (QNH15_14345).
- L-Ornithine <=> L-Glutamate 5-semialdehyde. L-Ornithine + 2-Oxoglutarate <=> L-Glutamate 5-semialdehyde + L-Glutamate (R00667, EC 2.6.1.13). Catalysed by ornithine--oxo-acid transaminase: QNH15_09550.
- N-Acetyl-L-glutamate 5-semialdehyde <=> N-Acetyl-L-glutamate 5-phosphate. N-Acetyl-L-glutamate 5-semialdehyde + Orthophosphate + NADP+ <=> N-Acetyl-L-glutamate 5-phosphate + NADPH + H+ (R03443, EC 1.2.1.38). Catalysed by N-acetyl-gamma-glutamyl-phosphate reductase: argC (QNH15_09740).
- S-Adenosylmethioninamine + Putrescine <=> Spermidine. S-Adenosylmethioninamine + Putrescine <=> 5'-Methylthioadenosine + Spermidine (R01920, EC 2.5.1.16). Catalysed by spermidine synthase: speE (QNH15_25345).
- sn-Glycerol 3-phosphate <=> Glycerone phosphate. sn-Glycerol 3-phosphate + NAD+ <=> Glycerone phosphate + NADH + H+ (R00842, EC 1.1.1.94). Catalysed by glycerol-3-phosphate dehydrogenase (NAD(P)+): QNH15_14410.
- sn-Glycerol 3-phosphate <=> Glycerone phosphate. sn-Glycerol 3-phosphate + NADP+ <=> Glycerone phosphate + NADPH + H+ (R00844, EC 1.1.1.94). Catalysed by glycerol-3-phosphate dehydrogenase (NAD(P)+): QNH15_14410.
- sn-Glycerol 3-phosphate <=> 1-Acyl-sn-glycerol 3-phosphate. Acyl phosphate + sn-Glycerol 3-phosphate <=> 1-Acyl-sn-glycerol 3-phosphate + Orthophosphate (R12241, EC 2.3.1.275). Catalysed by acyl phosphate:glycerol-3-phosphate acyltransferase: plsY (QNH15_12455), plsY (QNH15_14415).
- D-Ribulose 5-phosphate <=> D-Xylulose 5-phosphate (R01529, EC 5.1.3.1). Catalysed by ribulose-phosphate 3-epimerase: rpe (QNH15_10890).
- 2-Polyprenyl-6-methoxy-1,4-benzoquinone <=> 2-Polyprenyl-3-methyl-6-methoxy-1,4-benzoquinone. 2-Polyprenyl-6-methoxy-1,4-benzoquinone + S-Adenosyl-L-methionine <=> 2-Polyprenyl-3-methyl-6-methoxy-1,4-benzoquinone + S-Adenosyl-L-homocysteine (R08774). Catalysed by demethylmenaquinone methyltransferase / 2-methoxy-6-polyprenyl-1,4-benzoquinol methylase: QNH15_14365.
- D-Fructose 6-phosphate <=> D-Fructose 1,6-bisphosphate. ATP + D-Fructose 6-phosphate <=> ADP + D-Fructose 1,6-bisphosphate (R00756, EC 2.7.1.11). Catalysed by 6-phosphofructokinase 1: pfkA (QNH15_17480).
- D-Glyceraldehyde 3-phosphate <=> Glycerone phosphate (R01015, EC 5.3.1.1). Catalysed by triosephosphate isomerase (TIM): tpiA (QNH15_21125).
- D-Glyceraldehyde 3-phosphate <=> 3-Phospho-D-glyceroyl phosphate. D-Glyceraldehyde 3-phosphate + Orthophosphate + NAD+ <=> 3-Phospho-D-glyceroyl phosphate + NADH + H+ (R01061, EC 1.2.1.12, 1.2.1.59). Catalysed by glyceraldehyde 3-phosphate dehydrogenase (phosphorylating): gap (QNH15_21135); glyceraldehyde-3-phosphate dehydrogenase (NAD(P)+) (phosphorylating): QNH15_17405.
- D-Glyceraldehyde 3-phosphate <=> 3-Phospho-D-glyceroyl phosphate. D-Glyceraldehyde 3-phosphate + Orthophosphate + NADP+ <=> 3-Phospho-D-glyceroyl phosphate + NADPH + H+ (R01063, EC 1.2.1.59). Catalysed by glyceraldehyde-3-phosphate dehydrogenase (NAD(P)+) (phosphorylating): QNH15_17405.
- D-Ribose 5-phosphate <=> D-Ribulose 5-phosphate (R01056, EC 5.3.1.6). Catalysed by ribose 5-phosphate isomerase A: rpiA (QNH15_08610); ribose 5-phosphate isomerase B: rpiB (QNH15_22190), rpiB (QNH15_25130).
- D-Glyceraldehyde 3-phosphate + Sedoheptulose 7-phosphate <=> D-Erythrose 4-phosphate + D-Fructose 6-phosphate. Sedoheptulose 7-phosphate + D-Glyceraldehyde 3-phosphate <=> D-Erythrose 4-phosphate + D-Fructose 6-phosphate (R08575, EC 2.2.1.2). Catalysed by transaldolase: fsa (QNH15_25235).
- D-Fructose 6-phosphate <=> D-Fructose 1,6-bisphosphate. D-Fructose 1,6-bisphosphate + H2O <=> D-Fructose 6-phosphate + Orthophosphate (R00762, EC 3.1.3.11). Catalysed by fructose-1,6-bisphosphatase II: glpX (QNH15_22175), glpX (QNH15_25225).
- 2-Oxoadipate <=> Glutaryl-CoA. 2-Oxoadipate + CoA + NAD+ <=> Glutaryl-CoA + CO2 + NADH + H+ (R01933, EC 1.2.1.-). Catalysed by dihydrolipoyl dehydrogenase: lpdA; 2-oxoglutarate dehydrogenase E2 component (dihydrolipoamide succinyltransferase): odhB.
- Indole <=> L-Tryptophan. L-Serine + Indole <=> L-Tryptophan + H2O (R00674, EC 4.2.1.20). Catalysed by tryptophan synthase alpha chain: trpA; tryptophan synthase beta chain: trpB.
- S-Adenosyl-L-methionine <=> S-Adenosylmethioninamine. S-Adenosyl-L-methionine + H+ <=> S-Adenosylmethioninamine + CO2 (R00178, EC 4.1.1.50). Catalysed by S-adenosylmethionine decarboxylase: speD (QNH15_12950), speD (QNH15_17400).
- 2,3,4,5-Tetrahydrodipicolinate <=> N-Acetyl-L-2-amino-6-oxopimelate. 2,3,4,5-Tetrahydrodipicolinate + Acetyl-CoA + H2O <=> N-Acetyl-L-2-amino-6-oxopimelate + CoA (R04364, EC 2.3.1.89). Catalysed by tetrahydrodipicolinate N-acetyltransferase: dapD (QNH15_10260).
- L-Arginine <=> Urea + L-Ornithine. L-Arginine + H2O <=> L-Ornithine + Urea (R00551, EC 3.5.3.1). Catalysed by arginase: rocF (QNH15_00985).
- Agmatine <=> Putrescine. Agmatine + H2O <=> Putrescine + Urea (R01157, EC 3.5.3.11). Catalysed by agmatinase: speB (QNH15_25340).
- Isocitrate <=> Oxalosuccinate. Isocitrate + NADP+ <=> Oxalosuccinate + NADPH + H+ (R01899, EC 1.1.1.42). Catalysed by isocitrate dehydrogenase: icd (QNH15_17450).
- Oxalosuccinate <=> 2-Oxoglutarate. Oxalosuccinate <=> 2-Oxoglutarate + CO2 (R00268, EC 1.1.1.42). Catalysed by isocitrate dehydrogenase: icd.
- (S)-Malate <=> Oxaloacetate. (S)-Malate + Quinone <=> Oxaloacetate + Hydroquinone (R00361, EC 1.1.5.4). Catalysed by malate dehydrogenase (quinone): QNH15_02845.
- (S)-Malate <=> Fumarate. (S)-Malate <=> Fumarate + H2O (R01082, EC 4.2.1.2). Catalysed by fumarate hydratase, class I: QNH15_04150; fumarate hydratase subunit alpha: QNH15_21030; fumarate hydratase subunit beta: QNH15_21025.
- D-Glucose 1-phosphate <=> alpha-D-Glucose 6-phosphate (R00959, EC 5.4.2.2). Catalysed by phosphoglucomutase: QNH15_04550.
- beta-D-Glucose 6-phosphate <=> D-Glucono-1,5-lactone 6-phosphate. beta-D-Glucose 6-phosphate + NADP+ <=> D-Glucono-1,5-lactone 6-phosphate + NADPH + H+ (R02736, EC 1.1.1.363, 1.1.1.49). Catalysed by glucose-6-phosphate 1-dehydrogenase: zwf (QNH15_12280).
- 6-Phospho-D-gluconate <=> D-Ribulose 5-phosphate. 6-Phospho-D-gluconate + NADP+ <=> D-Ribulose 5-phosphate + CO2 + NADPH + H+ (R01528, EC 1.1.1.44). Catalysed by 6-phosphogluconate dehydrogenase: gndA (QNH15_07330), gnd (QNH15_09175), gnd (QNH15_25115).
- 6-Phospho-D-gluconate <=> D-Ribulose 5-phosphate. 6-Phospho-D-gluconate + NAD+ <=> D-Ribulose 5-phosphate + CO2 + NADH + H+ (R10221, EC 1.1.1.343). Catalysed by 6-phosphogluconate dehydrogenase: gndA, gnd.
- beta-D-Glucose 6-phosphate <=> D-Glucono-1,5-lactone 6-phosphate. beta-D-Glucose 6-phosphate + NAD+ <=> D-Glucono-1,5-lactone 6-phosphate + NADH + H+ (R10907, EC 1.1.1.363). Catalysed by glucose-6-phosphate 1-dehydrogenase: zwf.
- D-Glucose 1-phosphate <=> D-Glucose 6-phosphate (R08639, EC 5.4.2.2). Catalysed by phosphoglucomutase: QNH15_04550.
- D-Glucose 6-phosphate <=> D-Glucose. ATP + D-Glucose <=> ADP + D-Glucose 6-phosphate (R00299, EC 2.7.1.2). Catalysed by glucokinase: QNH15_15260, QNH15_21780, QNH15_25795.
- D-Gluconic acid <=> 6-Phospho-D-gluconate. ATP + D-Gluconic acid <=> ADP + 6-Phospho-D-gluconate (R01737, EC 2.7.1.12). Catalysed by gluconokinase: gntK (QNH15_25110).
- 1D-myo-Inositol 3-phosphate <=> myo-Inositol. 1D-myo-Inositol 3-phosphate + H2O <=> myo-Inositol + Orthophosphate (R01187, EC 3.1.3.25). Catalysed by myo-inositol-1(or 4)-monophosphatase: QNH15_10375.
- myo-Inositol <=> 2,4,6/3,5-Pentahydroxycyclohexanone. myo-Inositol + NAD+ <=> 2,4,6/3,5-Pentahydroxycyclohexanone + NADH + H+ (R01183, EC 1.1.1.18). Catalysed by myo-inositol 2-dehydrogenase / D-chiro-inositol 1-dehydrogenase: QNH15_01825.
- Starch <=> D-Glucose 1-phosphate. Starch + Orthophosphate <=> Amylose + D-Glucose 1-phosphate (R02111, EC 2.4.1.1). Catalysed by pullulanase: pulA (QNH15_07115), pulA (QNH15_17845).
- Succinate <=> Succinyl-CoA. ATP + Succinate + CoA <=> ADP + Orthophosphate + Succinyl-CoA (R00405, EC 6.2.1.5). Catalysed by succinyl-CoA synthetase alpha subunit: sucD (QNH15_11045); succinyl-CoA synthetase beta subunit: sucC (QNH15_11040).
- Succinate <=> Fumarate. Quinone + Succinate <=> Hydroquinone + Fumarate (R02164, EC 1.3.5.1). Catalysed by succinate dehydrogenase flavoprotein subunit: sdhA (QNH15_17185); succinate dehydrogenase iron-sulfur subunit: sdhB (QNH15_17180).
- Succinate <=> Succinyl-CoA. Succinyl-CoA + Acetate <=> Acetyl-CoA + Succinate (R10343, EC 2.8.3.18). Catalysed by succinyl-CoA:acetate CoA-transferase: QNH15_18540.
- L-Threonine <=> Glycine. L-Threonine <=> Glycine + Acetaldehyde (R00751, EC 4.1.2.48). Catalysed by threonine aldolase: ltaE (QNH15_12485).
- L-Threonine <=> 2-Oxobutanoate. L-Threonine <=> 2-Oxobutanoate + Ammonia (R00996, EC 4.3.1.19). Catalysed by threonine dehydratase: eutB, ilvA.
- Penicillin <=> Penicilloic acid. Penicillin + H2O <=> Penicilloic acid (R06363, EC 3.5.2.6). Catalysed by beta-lactamase class A: QNH15_03910.
- Fe-coproporphyrin III <=> Coproporphyrin III. Fe-coproporphyrin III + 2 H+ <=> Coproporphyrin III + Fe2+ (R11329, EC 4.99.1.9). Catalysed by protoporphyrin/coproporphyrin ferrochelatase: hemH.
- IMP <=> 1-(5'-Phosphoribosyl)-5-formamido-4-imidazolecarboxamide. IMP + H2O <=> 1-(5'-Phosphoribosyl)-5-formamido-4-imidazolecarboxamide (R01127, EC 3.5.4.10). Catalysed by phosphoribosylaminoimidazolecarboxamide formyltransferase / IMP cyclohydrolase: purH (QNH15_02175).
- IMP <=> Xanthosine 5'-phosphate. IMP + NAD+ + H2O <=> Xanthosine 5'-phosphate + NADH + H+ (R01130, EC 1.1.1.205). Catalysed by IMP dehydrogenase: guaB (QNH15_00060).
- Xanthosine 5'-phosphate <=> Xanthine. Xanthosine 5'-phosphate + Diphosphate <=> Xanthine + 5-Phospho-alpha-D-ribose 1-diphosphate (R02142, EC 2.4.2.22, 2.4.2.8). Catalysed by hypoxanthine phosphoribosyltransferase: hpt (QNH15_00380); xanthine phosphoribosyltransferase: QNH15_20275.
- Xanthosine <=> Xanthine. Xanthosine + H2O <=> Xanthine + D-Ribose (R02143, EC 3.2.2.1). Catalysed by purine nucleosidase: QNH15_02715.
- Xanthosine <=> Xanthine. Xanthosine + Orthophosphate <=> Xanthine + alpha-D-Ribose 1-phosphate (R02297, EC 2.4.2.1). Catalysed by purine-nucleoside phosphorylase: QNH15_14705, QNH15_14710.
- Sulfate <=> Adenylyl sulfate. ATP + Sulfate <=> Diphosphate + Adenylyl sulfate (R00529, EC 2.7.7.4). Catalysed by sulfate adenylyltransferase: sat (QNH15_20510).
- Ethanol <=> Acetaldehyde. Ethanol + NADP+ <=> Acetaldehyde + NADPH + H+ (R00746, EC 1.1.1.2). Catalysed by alcohol dehydrogenase (NADP+): QNH15_20910.
- Ethanol <=> Acetaldehyde. Ethanol + NAD+ <=> Acetaldehyde + NADH + H+ (R00754, EC 1.1.1.1). Catalysed by S-(hydroxymethyl)glutathione dehydrogenase / alcohol dehydrogenase: QNH15_20760, QNH15_23060; alcohol dehydrogenase, propanol-preferring: adhP (QNH15_08060).
- 5-Phosphoribosylamine <=> 5-Phospho-alpha-D-ribose 1-diphosphate. 5-Phosphoribosylamine + Diphosphate + L-Glutamate <=> L-Glutamine + 5-Phospho-alpha-D-ribose 1-diphosphate + H2O (R01072, EC 2.4.2.14). Catalysed by amidophosphoribosyltransferase: purF (QNH15_02160).
- L-Leucine <=> 4-Methyl-2-oxopentanoate. L-Leucine + H2O + NAD+ <=> 4-Methyl-2-oxopentanoate + Ammonia + NADH + H+ (R01088, EC 1.4.1.9). Catalysed by leucine dehydrogenase: bcd.
- L-Leucine <=> 4-Methyl-2-oxopentanoate. L-Leucine + 2-Oxoglutarate <=> 4-Methyl-2-oxopentanoate + L-Glutamate (R01090, EC 2.6.1.42). Catalysed by branched-chain amino acid aminotransferase: ilvE.
- Butanoyl-CoA <=> Crotonoyl-CoA. Butanoyl-CoA + FAD <=> FADH2 + Crotonoyl-CoA (R01175, EC 1.3.8.7). Catalysed by acyl-CoA dehydrogenase: QNH15_12990.
- alpha-D-Glucose <=> beta-D-Glucose (R01602, EC 5.1.3.3). Catalysed by aldose 1-epimerase: QNH15_03040.
- beta-D-Glucose <=> beta-D-Glucose 6-phosphate. ATP + beta-D-Glucose <=> ADP + beta-D-Glucose 6-phosphate (R01600, EC 2.7.1.2). Catalysed by glucokinase: QNH15_15260, QNH15_21780, QNH15_25795.
- Apo-[acyl-carrier protein] <=> Acyl-carrier protein. CoA + Apo-[acyl-carrier protein] <=> Adenosine 3',5'-bisphosphate + Acyl-carrier protein (R01625, EC 2.7.8.7). Catalysed by holo-[acyl-carrier protein] synthase: acpS (QNH15_01230).
- alpha-D-Glucose <=> alpha-D-Glucose 6-phosphate. ATP + alpha-D-Glucose <=> ADP + alpha-D-Glucose 6-phosphate (R01786, EC 2.7.1.2). Catalysed by glucokinase: QNH15_15260, QNH15_21780, QNH15_25795.
- N-Acetylornithine <=> N-Acetyl-L-glutamate 5-semialdehyde. N-Acetylornithine + 2-Oxoglutarate <=> N-Acetyl-L-glutamate 5-semialdehyde + L-Glutamate (R02283, EC 2.6.1.11). Catalysed by acetylornithine/N-succinyldiaminopimelate aminotransferase: QNH15_09755.
- Prunasin <=> Mandelonitrile. Prunasin + H2O <=> Mandelonitrile + D-Glucose (R02558, EC 3.2.1.21). Catalysed by beta-glucosidase: QNH15_08350.
- (R,R)-Butane-2,3-diol <=> (R)-Acetoin. (R,R)-Butane-2,3-diol + NAD+ <=> (R)-Acetoin + NADH + H+ (R02946, EC 1.1.1.4). Catalysed by meso-butanediol dehydrogenase / (S,S)-butanediol dehydrogenase / diacetyl reductase: QNH15_13670.
- Prunasin <=> Amygdalin. Prunasin + D-Glucose <=> Amygdalin + H2O (R02985, EC 3.2.1.21). Catalysed by beta-glucosidase: QNH15_08350.
- (S)-2-Methylbutanoyl-CoA <=> 2-Methylbut-2-enoyl-CoA. (S)-2-Methylbutanoyl-CoA + Acceptor <=> 2-Methylbut-2-enoyl-CoA + Reduced acceptor (R03172, EC 1.3.8.7). Catalysed by acyl-CoA dehydrogenase: QNH15_12990.
- (S,S)-Butane-2,3-diol <=> (S)-Acetoin. (S,S)-Butane-2,3-diol + NAD+ <=> (S)-Acetoin + NADH + H+ (R03707, EC 1.1.1.76). Catalysed by meso-butanediol dehydrogenase / (S,S)-butanediol dehydrogenase / diacetyl reductase: QNH15_13670.
- 5-Phosphoribosylamine <=> 5'-Phosphoribosylglycinamide. ATP + 5-Phosphoribosylamine + Glycine <=> ADP + Orthophosphate + 5'-Phosphoribosylglycinamide (R04144, EC 6.3.4.13). Catalysed by phosphoribosylamine---glycine ligase: purD (QNH15_02180).
- 5'-Phosphoribosylglycinamide <=> 5'-Phosphoribosyl-N-formylglycinamide. 10-Formyltetrahydrofolate + 5'-Phosphoribosylglycinamide <=> Tetrahydrofolate + 5'-Phosphoribosyl-N-formylglycinamide (R04325, EC 2.1.2.2). Catalysed by phosphoribosylglycinamide formyltransferase 1: purN (QNH15_02170).
- 5'-Phosphoribosyl-N-formylglycinamide <=> 2-(Formamido)-N1-(5'-phosphoribosyl)acetamidine. ATP + 5'-Phosphoribosyl-N-formylglycinamide + L-Glutamine + H2O <=> ADP + Orthophosphate + 2-(Formamido)-N1-(5'-phosphoribosyl)acetamidine + L-Glutamate (R04463, EC 6.3.5.3). Catalysed by phosphoribosylformylglycinamidine synthase subunit PurS: purS (QNH15_02145); phosphoribosylformylglycinamidine synthase subunit PurQ / glutaminase: purQ; phosphoribosylformylglycinamidine synthase subunit PurL: purL (QNH15_02155).
- 2-(Formamido)-N1-(5'-phosphoribosyl)acetamidine <=> Aminoimidazole ribotide. ATP + 2-(Formamido)-N1-(5'-phosphoribosyl)acetamidine <=> ADP + Orthophosphate + Aminoimidazole ribotide (R04208, EC 6.3.3.1). Catalysed by phosphoribosylformylglycinamidine cyclo-ligase: purM (QNH15_02165).
- Aminoimidazole ribotide <=> 5-Carboxyamino-1-(5-phospho-D-ribosyl)imidazole. ATP + Aminoimidazole ribotide + HCO3- <=> ADP + Orthophosphate + 5-Carboxyamino-1-(5-phospho-D-ribosyl)imidazole (R07404, EC 6.3.4.18). Catalysed by 5-(carboxyamino)imidazole ribonucleotide synthase: purK (QNH15_02130).
- 5-Carboxyamino-1-(5-phospho-D-ribosyl)imidazole <=> 1-(5-Phospho-D-ribosyl)-5-amino-4-imidazolecarboxylate (R07405, EC 5.4.99.18). Catalysed by 5-(carboxyamino)imidazole ribonucleotide mutase: purE (QNH15_02125).
- 1-(5'-Phosphoribosyl)-5-amino-4-(N-succinocarboxamide)-imidazole <=> 1-(5'-Phosphoribosyl)-5-amino-4-imidazolecarboxamide. 1-(5'-Phosphoribosyl)-5-amino-4-(N-succinocarboxamide)-imidazole <=> Fumarate + 1-(5'-Phosphoribosyl)-5-amino-4-imidazolecarboxamide (R04559, EC 4.3.2.2). Catalysed by adenylosuccinate lyase: purB (QNH15_02135).
- 1-(5'-Phosphoribosyl)-5-amino-4-imidazolecarboxamide <=> 1-(5'-Phosphoribosyl)-5-formamido-4-imidazolecarboxamide. 10-Formyltetrahydrofolate + 1-(5'-Phosphoribosyl)-5-amino-4-imidazolecarboxamide <=> Tetrahydrofolate + 1-(5'-Phosphoribosyl)-5-formamido-4-imidazolecarboxamide (R04560, EC 2.1.2.3). Catalysed by phosphoribosylaminoimidazolecarboxamide formyltransferase / IMP cyclohydrolase: purH.
- N6-Acetyl-LL-2,6-diaminoheptanedioate <=> N-Acetyl-L-2-amino-6-oxopimelate. N6-Acetyl-LL-2,6-diaminoheptanedioate + 2-Oxoglutarate <=> N-Acetyl-L-2-amino-6-oxopimelate + L-Glutamate (R04467, EC 2.6.1.-). Catalysed by aminotransferase: QNH15_12265.
- 2-Octaprenyl-6-methoxy-1,4-benzoquinone <=> 2-Octaprenyl-3-methyl-6-methoxy-1,4-benzoquinone. 2-Octaprenyl-6-methoxy-1,4-benzoquinone + S-Adenosyl-L-methionine <=> 2-Octaprenyl-3-methyl-6-methoxy-1,4-benzoquinone + S-Adenosyl-L-homocysteine (R04990). Catalysed by demethylmenaquinone methyltransferase / 2-methoxy-6-polyprenyl-1,4-benzoquinol methylase: QNH15_14365.
- meso-2,3-Butanediol <=> (R)-Acetoin. meso-2,3-Butanediol + NAD+ <=> (R)-Acetoin + NADH + H+ (R10505, EC 1.1.1.-). Catalysed by meso-butanediol dehydrogenase / (S,S)-butanediol dehydrogenase / diacetyl reductase: QNH15_13670.
- UDP-glucose <=> D-Glucose 1-phosphate. UTP + D-Glucose 1-phosphate <=> Diphosphate + UDP-glucose (R00289, EC 2.7.7.9). Catalysed by UTP--glucose-1-phosphate uridylyltransferase: galU (QNH15_07065), galU (QNH15_21365), galU (QNH15_23905).
- Sucrose <=> D-Fructose. Sucrose + H2O <=> D-Fructose + D-Glucose (R00801, EC 3.2.1.20). Catalysed by alpha-glucosidase: QNH15_13420.
- (S)-3-Methyl-2-oxopentanoic acid + Enzyme N6-(lipoyl)lysine <=> [Dihydrolipoyllysine-residue (2-methylpropanoyl)transferase] S-(2-methylbutanoyl)dihydrolipoyllysine + CO2 (R04225, EC 1.2.4.4). Catalysed by 2-oxoisovalerate dehydrogenase E1 component subunit alpha: QNH15_14945; 2-oxoisovalerate dehydrogenase E1 component subunit beta: QNH15_14940.
- Enzyme N6-(dihydrolipoyl)lysine + NAD+ <=> Enzyme N6-(lipoyl)lysine + NADH + H+ (R07618, EC 1.8.1.4). Catalysed by dihydrolipoyl dehydrogenase: lpdA.

Other genes on the map
- plsX (QNH15_10945): phosphate acyltransferase [K03621; EC 2.3.1.274]

Modules complete in this genome
- Valine/isoleucine biosynthesis, pyruvate => valine / 2-oxobutanoate => isoleucine (M00019)
- Cysteine biosynthesis, serine => cysteine (M00021)
- Shikimate pathway, phosphoenolpyruvate + erythrose-4P => chorismate (M00022)
- Riboflavin biosynthesis, plants and bacteria, GTP => riboflavin/FMN/FAD (M00125)
- Histidine biosynthesis, PRPP => histidine (M00026)
- Glyoxylate cycle (M00012)
- Pantothenate biosynthesis, valine/L-aspartate => pantothenate (M00119)
- C5 isoprenoid biosynthesis, non-mevalonate pathway (M00096)
- Leucine biosynthesis, 2-oxoisovalerate => 2-oxoisocaproate (M00432)

Related pathways
- Glycolysis / Gluconeogenesis; Citrate cycle (TCA cycle); Pentose phosphate pathway; Ascorbate and aldarate metabolism; Ubiquinone and other terpenoid-quinone biosynthesis; Arginine biosynthesis; Purine metabolism; Alanine, aspartate and glutamate metabolism; Glycine, serine and threonine metabolism; Monobactam biosynthesis; Cysteine and methionine metabolism; Valine, leucine and isoleucine degradation; Valine, leucine and isoleucine biosynthesis; Lysine biosynthesis; Penicillin and cephalosporin biosynthesis; Carbapenem biosynthesis; Histidine metabolism; Tryptophan metabolism; Phenylalanine, tyrosine and tryptophan biosynthesis; Novobiocin biosynthesis; Cyanoamino acid metabolism; Starch and sucrose metabolism; Streptomycin biosynthesis; Polyketide sugar unit biosynthesis; Acarbose and validamycin biosynthesis; Glycerophospholipid metabolism; alpha-Linolenic acid metabolism; Glyoxylate and dicarboxylate metabolism; Butanoate metabolism; Riboflavin metabolism; Pantothenate and CoA biosynthesis; Porphyrin metabolism; Terpenoid backbone biosynthesis; Biosynthesis of various plant secondary metabolites
